# Microbial metabolism in diverse environments - Mycoplasma capricolum subsp. capripneumoniae F38
KEGG pathway mcap01120
Organism: Mycoplasma capricolum subsp. capripneumoniae F38 (Prokaryotes > Bacteria > Mycoplasmatota > Mycoplasma)
Genes are placed on KEGG's reference pathway by orthology. The organism may not use every step.
Class: Pathway map

[Phosphate acetyltransferase-acetate kinase pathway, acetyl-CoA => acetate (module M00579, complete in this genome)]
(1) Acetyl-CoA <=> Acetyl phosphate. Acetyl-CoA + Orthophosphate <=> CoA + Acetyl phosphate (R00230, EC 2.3.1.8). Catalysed by phosphate acetyltransferase: pta (MCCPF38_00287).
(2) Acetyl phosphate <=> Acetate. ATP + Acetate <=> ADP + Acetyl phosphate (R00315, EC 2.7.2.1). Catalysed by acetate kinase: ackA (MCCPF38_00288).

[Reductive pentose phosphate cycle (Calvin cycle) (module M00165, partly present)]
(1) CO2 + D-Ribulose 1,5-bisphosphate <=> 3-Phospho-D-glycerate. Reaction R00024. No gene is listed for this step.
(2) 3-Phospho-D-glycerate <=> 3-Phospho-D-glyceroyl phosphate. ATP + 3-Phospho-D-glycerate <=> ADP + 3-Phospho-D-glyceroyl phosphate (R01512, EC 2.7.2.3). Catalysed by phosphoglycerate kinase: pgk (MCCPF38_00739).
(3) 3-Phospho-D-glyceroyl phosphate <=> D-Glyceraldehyde 3-phosphate. D-Glyceraldehyde 3-phosphate + Orthophosphate + NAD+ <=> 3-Phospho-D-glyceroyl phosphate + NADH + H+ (R01061, EC 1.2.1.12). Catalysed by glyceraldehyde 3-phosphate dehydrogenase (phosphorylating): gap (MCCPF38_00740).
(4) D-Glyceraldehyde 3-phosphate <=> Glycerone phosphate (R01015, EC 5.3.1.1). Catalysed by triosephosphate isomerase (TIM): tpiA (MCCPF38_00877).
(5) D-Glyceraldehyde 3-phosphate + Glycerone phosphate <=> D-Fructose 1,6-bisphosphate. D-Fructose 1,6-bisphosphate <=> Glycerone phosphate + D-Glyceraldehyde 3-phosphate (R01068, EC 4.1.2.13). Catalysed by fructose-bisphosphate aldolase, class II: fba (MCCPF38_00164).
(6) D-Fructose 1,6-bisphosphate <=> D-Fructose 6-phosphate. Reaction R00762. No gene is listed for this step.
(7) D-Fructose 6-phosphate + D-Glyceraldehyde 3-phosphate <=> D-Erythrose 4-phosphate + D-Xylulose 5-phosphate (R01067, EC 2.2.1.1). Catalysed by transketolase: tkt (MCCPF38_00696).
(8) D-Erythrose 4-phosphate + Glycerone phosphate <=> Sedoheptulose 1,7-bisphosphate. Sedoheptulose 1,7-bisphosphate <=> Glycerone phosphate + D-Erythrose 4-phosphate (R01829, EC 4.1.2.13). Catalysed by fructose-bisphosphate aldolase, class II: fba.
(9) From the product of step 7: D-Erythrose 4-phosphate + D-Fructose 6-phosphate <=> Sedoheptulose 7-phosphate + D-Glyceraldehyde 3-phosphate. Reaction R08575. No gene is listed for this step.
(10) From the product of step 8: Sedoheptulose 1,7-bisphosphate <=> Sedoheptulose 7-phosphate. Reaction R01845. No gene is listed for this step.
(11) Sedoheptulose 7-phosphate + D-Glyceraldehyde 3-phosphate <=> D-Ribose 5-phosphate + D-Xylulose 5-phosphate (R01641, EC 2.2.1.1). Catalysed by transketolase: tkt.
(12) D-Ribose 5-phosphate <=> D-Ribulose 5-phosphate (R01056, EC 5.3.1.6). Catalysed by ribose 5-phosphate isomerase B: rpiB (MCCPF38_00096).
(13) From the product of step 11: D-Xylulose 5-phosphate <=> D-Ribulose 5-phosphate. D-Ribulose 5-phosphate <=> D-Xylulose 5-phosphate (R01529, EC 5.1.3.1). Catalysed by ribulose-phosphate 3-epimerase: rpe (MCCPF38_00326), alsE (MCCPF38_00671).
(14) D-Ribulose 5-phosphate <=> D-Ribulose 1,5-bisphosphate. Reaction R01523. No gene is listed for this step.

[Pentose phosphate pathway (Pentose phosphate cycle) (module M00004, partly present)]
(1) beta-D-Glucose 6-phosphate <=> D-Glucono-1,5-lactone 6-phosphate. Reaction R02736 or R10907. No gene is listed for this step.
(2) D-Glucono-1,5-lactone 6-phosphate <=> 6-Phospho-D-gluconate. Reaction R02035. No gene is listed for this step.
(3) 6-Phospho-D-gluconate <=> D-Ribulose 5-phosphate. 6-Phospho-D-gluconate + NADP+ <=> D-Ribulose 5-phosphate + CO2 + NADPH + H+ (R01528, EC 1.1.1.44). Catalysed by 6-phosphogluconate dehydrogenase: gndA (MCCPF38_00551). Alternatively: 6-Phospho-D-gluconate + NAD+ <=> D-Ribulose 5-phosphate + CO2 + NADH + H+ (R10221, EC 1.1.1.343). Catalysed by 6-phosphogluconate dehydrogenase: gndA.
(4) D-Ribulose 5-phosphate <=> D-Xylulose 5-phosphate. Reaction R01529 (rpe, alsE), as in step 13 of module M00165.
(5) From the product of step 3: D-Ribulose 5-phosphate <=> D-Ribose 5-phosphate. Reaction R01056 (rpiB), as in step 12 of module M00165.
(6) D-Ribose 5-phosphate + D-Xylulose 5-phosphate <=> Sedoheptulose 7-phosphate + D-Glyceraldehyde 3-phosphate. Reaction R01641 (tkt), as in step 11 of module M00165.
(7) Sedoheptulose 7-phosphate + D-Glyceraldehyde 3-phosphate <=> D-Erythrose 4-phosphate + D-Fructose 6-phosphate. Reaction R08575. No gene is listed for this step.
(8) D-Erythrose 4-phosphate + D-Xylulose 5-phosphate <=> D-Fructose 6-phosphate + D-Glyceraldehyde 3-phosphate. Reaction R01067 (tkt), as in step 7 of module M00165.
(9) D-Fructose 6-phosphate <=> alpha-D-Glucose 6-phosphate. alpha-D-Glucose 6-phosphate <=> D-Fructose 6-phosphate (R13199, EC 5.3.1.9). Catalysed by glucose-6-phosphate isomerase: pgi (MCCPF38_00556).
(10) alpha-D-Glucose 6-phosphate <=> beta-D-Glucose 6-phosphate (R02739, EC 5.3.1.9). Catalysed by glucose-6-phosphate isomerase: pgi.

[Further reactions]
- Glycine <=> L-Serine. 5,10-Methylenetetrahydrofolate + Glycine + H2O <=> Tetrahydrofolate + L-Serine (R00945, EC 2.1.2.1). Catalysed by glycine hydroxymethyltransferase: glyA (MCCPF38_00097).
- 2-Phospho-D-glycerate <=> Phosphoenolpyruvate. 2-Phospho-D-glycerate <=> Phosphoenolpyruvate + H2O (R00658, EC 4.2.1.11). Catalysed by enolase 1/2/3: eno (MCCPF38_00270).
- 10-Formyltetrahydrofolate <=> 5,10-Methenyltetrahydrofolate. 5,10-Methenyltetrahydrofolate + H2O <=> 10-Formyltetrahydrofolate + H+ (R01655, EC 3.5.4.9). Catalysed by methylenetetrahydrofolate dehydrogenase (NADP+) / methenyltetrahydrofolate cyclohydrolase: folD (MCCPF38_00822).
- 5,10-Methenyltetrahydrofolate <=> 5,10-Methylenetetrahydrofolate. 5,10-Methylenetetrahydrofolate + NADP+ <=> 5,10-Methenyltetrahydrofolate + NADPH (R01220, EC 1.5.1.5). Catalysed by methylenetetrahydrofolate dehydrogenase (NADP+) / methenyltetrahydrofolate cyclohydrolase: folD.
- Ascorbate <=> L-Ascorbate 6-phosphate. Protein N(pi)-phospho-L-histidine + Ascorbate <=> Protein histidine + L-Ascorbate 6-phosphate (R07671, EC 2.7.1.194). Catalysed by ascorbate PTS system EIIA or EIIAB component: ulaC (MCCPF38_00673); ascorbate PTS system EIIB component: ulaA (MCCPF38_00672).
- D-Fructose 6-phosphate <=> D-Fructose 1,6-bisphosphate. ATP + D-Fructose 6-phosphate <=> ADP + D-Fructose 1,6-bisphosphate (R00756, EC 2.7.1.11). Catalysed by 6-phosphofructokinase 1: pfkA (MCCPF38_00277).
- Pyruvate <=> Phosphoenolpyruvate. ATP + Pyruvate <=> ADP + Phosphoenolpyruvate (R00200, EC 2.7.1.40). Catalysed by pyruvate kinase: pykF (MCCPF38_00278).
- Pyruvate <=> Acetyl-CoA. Pyruvate + CoA + NAD+ <=> Acetyl-CoA + CO2 + NADH + H+ (R00209, EC 1.2.1.104). Catalysed by pyruvate dehydrogenase E1 component subunit alpha: pdhA (MCCPF38_00283); pyruvate dehydrogenase E1 component subunit beta: pdhB (MCCPF38_00284); dihydrolipoyl dehydrogenase: pdhD (MCCPF38_00286), lpd (MCCPF38_00518); pyruvate dehydrogenase E2 component (dihydrolipoyllysine-residue acetyltransferase): pdhC (MCCPF38_00285).
- 2-Oxoglutarate <=> Succinyl-CoA. 2-Oxoglutarate + CoA + NAD+ <=> Succinyl-CoA + CO2 + NADH + H+ (R08549, EC 1.2.1.105). Catalysed by dihydrolipoyl dehydrogenase: pdhD, lpd.
- D-Glyceraldehyde 3-phosphate <=> 3-Phospho-D-glycerate. D-Glyceraldehyde 3-phosphate + NADP+ + H2O <=> 3-Phospho-D-glycerate + NADPH + H+ (R01058, EC 1.2.1.9). Catalysed by glyceraldehyde-3-phosphate dehydrogenase (NADP+): gapN (MCCPF38_00552).
- D-Ribose 5-phosphate <=> 5-Phospho-alpha-D-ribose 1-diphosphate. ATP + D-Ribose 5-phosphate <=> AMP + 5-Phospho-alpha-D-ribose 1-diphosphate (R01049, EC 2.7.6.1). Catalysed by ribose-phosphate pyrophosphokinase: prs (MCCPF38_00127).
- L-Serine <=> 5,10-Methylenetetrahydromethanopterin. L-Serine + 5,6,7,8-Tetrahydromethanopterin <=> 5,10-Methylenetetrahydromethanopterin + Glycine + H2O (R09099, EC 2.1.2.1). Catalysed by glycine hydroxymethyltransferase: glyA.
- 2-Phospho-D-glycerate <=> 3-Phospho-D-glycerate (R01518, EC 5.4.2.12). Catalysed by 2,3-bisphosphoglycerate-independent phosphoglycerate mutase: gpmI (MCCPF38_00880).
- alpha-D-Glucose 6-phosphate <=> beta-D-Fructose 6-phosphate (R02740, EC 5.3.1.9). Catalysed by glucose-6-phosphate isomerase: pgi.
- 3'-Phosphoadenylyl sulfate <=> Adenylyl sulfate. 3'-Phosphoadenylyl sulfate + H2O <=> Adenylyl sulfate + Orthophosphate (R00508, EC 3.1.3.7). Catalysed by bifunctional oligoribonuclease and PAP phosphatase NrnA: nrnA (MCCPF38_00171).
- Carbamoyl phosphate <=> Ammonia + CO2. ATP + Ammonia + HCO3- <=> ADP + Carbamoyl phosphate + H2O (R00150, EC 2.7.2.2). Catalysed by carbamate kinase: arcC1_1 (MCCPF38_00761), arcC1_2 (MCCPF38_00762).
- D-Glucose 1-phosphate <=> UDP-glucose. UTP + D-Glucose 1-phosphate <=> Diphosphate + UDP-glucose (R00289, EC 2.7.7.9). Catalysed by UTP--glucose-1-phosphate uridylyltransferase: gtaB (MCCPF38_00084).
- D-Fructose 1-phosphate <=> Glycerone phosphate. D-Fructose 1-phosphate <=> Glycerone phosphate + D-Glyceraldehyde (R02568, EC 4.1.2.13). Catalysed by fructose-bisphosphate aldolase, class II: fba.
- beta-D-Glucose <=> beta-D-Glucose 6-phosphate. ATP + beta-D-Glucose <=> ADP + beta-D-Glucose 6-phosphate (R01600, EC 2.7.1.2). Catalysed by glucokinase: bglK (MCCPF38_00115).
- alpha-D-Glucose <=> alpha-D-Glucose 6-phosphate. ATP + alpha-D-Glucose <=> ADP + alpha-D-Glucose 6-phosphate (R01786, EC 2.7.1.2). Catalysed by glucokinase: bglK.
- D-Glucose 1-phosphate <=> alpha-D-Glucose 6-phosphate (R00959, EC 5.4.2.2). Catalysed by phosphoglucomutase: pgcA (MCCPF38_00884).
- (S)-Lactate <=> Pyruvate. (S)-Lactate + NAD+ <=> Pyruvate + NADH + H+ (R00703, EC 1.1.1.27). Catalysed by L-lactate dehydrogenase: ldh (MCCPF38_00531).
- N-Succinyl-LL-2,6-diaminoheptanedioate <=> LL-2,6-Diaminoheptanedioate. N-Succinyl-LL-2,6-diaminoheptanedioate + H2O <=> Succinate + LL-2,6-Diaminoheptanedioate (R02734, EC 3.5.1.18). Catalysed by succinyl-diaminopimelate desuccinylase: MCCPF38_00511.
- D-Fructose <=> D-Fructose 1-phosphate. Protein N(pi)-phospho-L-histidine + D-Fructose <=> Protein histidine + D-Fructose 1-phosphate (R03232, EC 2.7.1.202). Catalysed by fructose PTS system EIIBC or EIIC component: fruA (MCCPF38_01003).
- D-Allose 6-phosphate <=> D-Allulose 6-phosphate (R09030, EC 5.3.1.6). Catalysed by ribose 5-phosphate isomerase B: rpiB.

[Modules complete in this genome]
- Phosphate acetyltransferase-acetate kinase pathway, acetyl-CoA => acetate (M00579)
